Cardiolipin Biosynthesis CL(12:0/17:0/19:0/i-19:0) (PW192630)

Organism: Homo sapiens
Category: Metabolic

Description:
Cardiolipin (CL) is an important component of the inner mitochondrial membrane where it constitutes about 20% of the total lipid composition. It is essential for the optimal function of numerous enzymes that are involved in mitochondrial energy metabolism (Wikipedia). Cardiolipin biosynthesis occurs mainly in the mitochondria, but there also exists an alternative synthesis route for CDP-diacylglycerol that takes place in the endoplasmic reticulum. This second route may supplement this pathway. All membrane-localized enzymes are coloured dark green in the image. First, dihydroxyacetone phosphate (or glycerone phosphate) from glycolysis is used by the cytosolic enzyme glycerol-3-phosphate dehydrogenase [NAD(+)] to synthesize sn-glycerol 3-phosphate. Second, the mitochondrial outer membrane enzyme glycerol-3-phosphate acyltransferase esterifies an acyl-group to the sn-1 position of sn-glycerol 3-phosphate to form 1-acyl-sn-glycerol 3-phosphate (lysophosphatidic acid or LPA). Third, the enzyme 1-acyl-sn-glycerol-3-phosphate acyltransferase converts LPA into phosphatidic acid (PA or 1,2-diacyl-sn-glycerol 3-phosphate) by esterifying an acyl-group to the sn-2 position of the glycerol backbone. PA is then transferred to the inner mitochondrial membrane to continue cardiolipin synthesis. Fourth, magnesium-dependent phosphatidate cytidylyltransferase catalyzes the conversion of PA into CDP-diacylglycerol. Fifth, CDP-diacylglycerol--glycerol-3-phosphate 3-phosphatidyltransferase synthesizes phosphatidylglycerophosphate (PGP). Sixth, phosphatidylglycerophosphatase and protein-tyrosine phosphatase dephosphorylates PGP to form phosphatidylglycerol (PG). Last, cardiolipin synthase catalyzes the synthesis of cardiolipin by transferring a phosphatidyl group from a second CDP-diacylglycerol to PG. It requires a divalent metal cation cofactor.

References:
PMID 16678169, PMID 21173190, PMID 22409430, PMID 18238778, PMID 16460752